Path2Models BMID000000140523: Xylene degradation
Organism: Corynebacterium diphtheriae (strain ATCC 27012 / C7 (beta))
3 reactions and 2 genes.
The model assigns no subsystems; reactions are grouped by the KEGG pathway of their KEGG reaction, so a group may be only a fragment of its pathway. Arrows are two-way because the pipeline did not curate directions.

- H(+) + NADH(2-) + acetyl-CoA(4-) <-> CoA + acetaldehyde + NAD(+) in the intracellular. acetaldehyde:NAD+ oxidoreductase (CoA-acetylating) (EC 1.2.1.10), encoded by MetaCyc_GHGE_2142_MONOMER or MetaCyc_GHGE_2366_MONOMER.
- 2-Hydroxy-cis-hex-2,4-dienoate + H2O <-> 4-hydroxy-2-oxohexanoate in the intracellular. R05297 (EC 4.2.1.132, 4.2.1.80), no gene assigned.
- pyruvate + propanal <-> 4-hydroxy-2-oxohexanoate in the intracellular. R05298 (EC 4.1.3.-, 4.1.3.39), no gene assigned.

Genes: MetaCyc_GHGE_2142_MONOMER, MetaCyc_GHGE_2366_MONOMER